CoA synthesis in Latilactobacillus curvatus
Subsystem of Latilactobacillus_curvatus_ELA204098_testmultiplegenomes (TheMEMOLab/SalmonMicrobialGenomeAtlas_SMGA), a genome-scale metabolic model of Latilactobacillus curvatus. It holds 9 reactions and 6 genes.

- apoprotein + CoA -> acyl carrier protein + H+ + adenosine 3,5-bismonophosphate(4-) in the cytosol. acyl-carrier protein synthase (EC 2.7.8.7), encoded by Latilactobacillus_curvatus_ELA204098__testmultiplegenomes.RAST.CDS.1429.
- 2-Dehydropantoate + H+ + NADPH <-> NADP+ + (R)-Pantoate in the cytosol. 2 dehydropantoate 2 reductase, encoded by Latilactobacillus_curvatus_ELA204098__testmultiplegenomes.RAST.CDS.885.
- ATP + (R)-Pantothenate -> D-4-Phosphopantothenate + ADP + H+ in the cytosol. Pantothenate Kinase (EC 2.7.1.33), encoded by Latilactobacillus_curvatus_ELA204098__testmultiplegenomes.RAST.CDS.1519.
- D-4-Phosphopantothenate + ATP + L-cysteine -> N-((R)-4-Phosphopantothenoyl)-L-cysteine + AMP + H+ + Diphosphate in the cytosol. Phosphopantothenate-Cysteine Ligase (EC 6.3.2, 6.3.2.5), encoded by Latilactobacillus_curvatus_ELA204098__testmultiplegenomes.RAST.CDS.525.
- N-((R)-4-Phosphopantothenoyl)-L-cysteine + H+ -> CO2 + Pantetheine 4-phosphate in the cytosol. Phosphopantothenoylcysteine Decarboxylase (EC 4.1.1.36), encoded by Latilactobacillus_curvatus_ELA204098__testmultiplegenomes.RAST.CDS.525.
- ATP + H+ + Pantetheine 4-phosphate -> Dephospho-CoA + Diphosphate in the cytosol. Phosphopantetheine Adenylyltransferase (Ec 2.7.7.3), encoded by Latilactobacillus_curvatus_ELA204098__testmultiplegenomes.RAST.CDS.1058.
- ATP + Dephospho-CoA -> ADP + CoA + H+ in the cytosol. Dephospho Coenzyme A Kinase (EC 2.7.1.24), encoded by Latilactobacillus_curvatus_ELA204098__testmultiplegenomes.RAST.CDS.698.
- ATP + pantetheine <-> ADP + H+ + Pantetheine 4-phosphate in the cytosol. ATP:Pantothenate 4-Phosphotransferase, encoded by Latilactobacillus_curvatus_ELA204098__testmultiplegenomes.RAST.CDS.1519.
- D-4-Phosphopantothenate + CTP + L-cysteine -> N-((R)-4-Phosphopantothenoyl)-L-cysteine + CMP + H+ + Diphosphate in the cytosol. (R)-4-Phosphopantothenate:L-Cysteine Ligase Ec:6.3.2.5, encoded by Latilactobacillus_curvatus_ELA204098__testmultiplegenomes.RAST.CDS.525.